Metabolic pathways - Ruegeria sp. YS9 (part 4 of 6)
KEGG pathway ruy01100
Organism: Ruegeria sp. YS9 (Prokaryotes > Bacteria > Alphaproteobacteria > Ruegeria)
Genes are placed on KEGG's reference pathway by orthology. The organism may not use every step.
Only part of this genome's gene assignments is listed here.

Isoleucine biosynthesis, pyruvate => 2-oxobutanoate (module M00535, partly present):
Step 4: D-erythro-3-Methylmalate <=> 2-Oxobutanoate. 2-Oxobutanoate + CO2 + NADH + H+ <=> D-erythro-3-Methylmalate + NAD+ (R00994, EC 1.1.1.85). Catalysed by 3-isopropylmalate dehydrogenase: leuB.

Hydroxyproline degradation, trans-4-hydroxy-L-proline => 2-oxoglutarate (module M00948, partly present):
Step 1: Hydroxyproline <=> cis-4-Hydroxy-D-proline (R03296, EC 5.1.1.8). Catalysed by 4-hydroxyproline epimerase: NOR97_19630.
Step 2: cis-4-Hydroxy-D-proline <=> 1-Pyrroline-4-hydroxy-2-carboxylate. Reaction R11428.
Step 3: 1-Pyrroline-4-hydroxy-2-carboxylate <=> 2,5-Dioxopentanoate. 1-Pyrroline-4-hydroxy-2-carboxylate + H2O <=> 2,5-Dioxopentanoate + Ammonia (R02280, EC 3.5.4.22). Catalysed by 1-pyrroline-4-hydroxy-2-carboxylate deaminase: NOR97_19625.
Step 4: 2,5-Dioxopentanoate <=> 2-Oxoglutarate. 2,5-Dioxopentanoate + NADP+ + H2O <=> 2-Oxoglutarate + NADPH + H+ (R00264, EC 1.2.1.26, 1.2.1.3). Catalysed by aldehyde dehydrogenase (NAD+): NOR97_14035, NOR97_14205, NOR97_14475; 2,5-dioxopentanoate dehydrogenase: NOR97_19655.

Pantothenate biosynthesis, 2-oxoisovalerate/spermine => pantothenate (module M00913, partly present):
Step 1: 3-Methyl-2-oxobutanoic acid <=> 2-Dehydropantoate. 5,10-Methylenetetrahydrofolate + 3-Methyl-2-oxobutanoic acid + H2O <=> Tetrahydrofolate + 2-Dehydropantoate (R01226, EC 2.1.2.11). Catalysed by 3-methyl-2-oxobutanoate hydroxymethyltransferase: panB (NOR97_14505).
Step 2: 2-Dehydropantoate <=> (R)-Pantoate. Reaction R02472.
Step 3: New starting compound: Spermine <=> 3-Aminopropanal. Reaction R09076.
Step 4: 3-Aminopropanal <=> beta-Alanine. 3-Aminopropanal + NAD+ + H2O <=> beta-Alanine + NADH + H+ (R00904, EC 1.2.1.3). Catalysed by aldehyde dehydrogenase (NAD+): NOR97_14035, NOR97_14205, NOR97_14475.
Step 5: (R)-Pantoate + beta-Alanine <=> Pantothenate. ATP + (R)-Pantoate + beta-Alanine <=> AMP + Diphosphate + Pantothenate (R02473, EC 6.3.2.1). Catalysed by pantoate--beta-alanine ligase: panC (NOR97_14510).

Methionine degradation (module M00035, partly present):
Step 1: L-Methionine <=> S-Adenosyl-L-methionine. Orthophosphate + Diphosphate + S-Adenosyl-L-methionine <=> ATP + L-Methionine + H2O (R00177, EC 2.5.1.6). Catalysed by S-adenosylmethionine synthetase: metK (NOR97_03090).
Step 2: S-Adenosyl-L-methionine <=> S-Adenosyl-L-homocysteine. Reaction R04858.
Step 3: S-Adenosyl-L-homocysteine <=> L-Homocysteine. S-Adenosyl-L-homocysteine + H2O <=> Adenosine + L-Homocysteine (R00192, EC 3.13.2.1). Catalysed by adenosylhomocysteinase: ahcY (NOR97_15230).
Step 4: L-Serine + L-Homocysteine <=> L-Cystathionine. Reaction R01290.

Polyamine biosynthesis, arginine => agmatine => putrescine => spermidine (module M00133, partly present):
Step 1: L-Arginine <=> Agmatine. L-Arginine <=> Agmatine + CO2 (R00566, EC 4.1.1.19). Catalysed by arginine decarboxylase: speA (NOR97_11790).
Step 2: Agmatine <=> Putrescine. Agmatine + H2O <=> Putrescine + Urea (R01157, EC 3.5.3.11). Catalysed by agmatinase: speB (NOR97_02545), speB (NOR97_06560), speB (NOR97_08850).
Step 3: New starting compound: S-Adenosyl-L-methionine <=> S-Adenosylmethioninamine. Reaction R00178.
Step 4: S-Adenosylmethioninamine + Putrescine <=> Spermidine. Reaction R01920.

CMP-KDO biosynthesis, ribulose-5P => CMP-KDO (module M00063, partly present):
Step 1: D-Ribulose 5-phosphate <=> D-Arabinose 5-phosphate. D-Arabinose 5-phosphate <=> D-Ribulose 5-phosphate (R01530, EC 5.3.1.13). Catalysed by arabinose-5-phosphate isomerase: NOR97_16225.
Step 2: D-Arabinose 5-phosphate <=> 3-Deoxy-D-manno-octulosonate 8-phosphate. 3-Deoxy-D-manno-octulosonate 8-phosphate + Orthophosphate <=> Phosphoenolpyruvate + D-Arabinose 5-phosphate + H2O (R03254, EC 2.5.1.55). Catalysed by 2-dehydro-3-deoxyphosphooctonate aldolase (KDO 8-P synthase): kdsA (NOR97_12070).
Step 3: 3-Deoxy-D-manno-octulosonate 8-phosphate <=> 3-Deoxy-D-manno-octulosonate. Reaction R03350.
Step 4: 3-Deoxy-D-manno-octulosonate <=> CMP-3-deoxy-D-manno-octulosonate. Reaction R03351.

Catechol ortho-cleavage, catechol => 3-oxoadipate (module M00568, partly present):
Step 1: Catechol <=> cis,cis-Muconate. Reaction R00817.
Step 2: cis,cis-Muconate <=> (S)-5-Oxo-2,5-dihydrofuran-2-acetate (R06989, EC 5.5.1.1). Catalysed by muconate cycloisomerase: NOR97_17500.
Step 3: (S)-5-Oxo-2,5-dihydrofuran-2-acetate <=> 2-Oxo-2,3-dihydrofuran-5-acetate. Reaction R06990.
Step 4: 2-Oxo-2,3-dihydrofuran-5-acetate <=> 3-Oxoadipate. 2-Oxo-2,3-dihydrofuran-5-acetate + H2O <=> 3-Oxoadipate (R02991, EC 3.1.1.24). Catalysed by 3-oxoadipate enol-lactonase: pcaD (NOR97_03000).

CDP-Abe biosynthesis, Glc-1P => CDP-Abe (module M01030, partly present):
Step 1: D-Glucose 1-phosphate <=> CDP-glucose. CTP + D-Glucose 1-phosphate <=> Diphosphate + CDP-glucose (R00956, EC 2.7.7.33). Catalysed by glucose-1-phosphate cytidylyltransferase: rfbF (NOR97_20635).
Step 2: CDP-glucose <=> CDP-4-dehydro-6-deoxy-D-glucose. CDP-glucose <=> CDP-4-dehydro-6-deoxy-D-glucose + H2O (R02426, EC 4.2.1.45). Catalysed by CDP-glucose 4,6-dehydratase: rfbG (NOR97_20640).
Step 3: CDP-4-dehydro-6-deoxy-D-glucose <=> CDP-4-dehydro-3,6-dideoxy-D-glucose. Reaction R03391 or R03392.
Step 4: CDP-4-dehydro-3,6-dideoxy-D-glucose <=> CDP-abequose. Reaction R08711.

Further reactions:
* Malonyl-CoA + Acyl-carrier protein <=> Malonyl-[acyl-carrier protein]. Malonyl-CoA + Acyl-carrier protein <=> CoA + Malonyl-[acyl-carrier protein] (R01626, EC 2.3.1.39). Catalysed by [acyl-carrier-protein] S-malonyltransferase: fabD (NOR97_09535).
* Pyruvate <=> Oxaloacetate. ATP + Pyruvate + HCO3- <=> ADP + Orthophosphate + Oxaloacetate (R00344, EC 6.4.1.1). Catalysed by pyruvate carboxylase: NOR97_10805.
* 2-Oxoglutarate <=> L-Glutamate. L-Glutamate + NADP+ + H2O <=> 2-Oxoglutarate + Ammonia + NADPH + H+ (R00248, EC 1.4.1.13, 1.4.1.3). Catalysed by glutamate dehydrogenase (NAD(P)+): NOR97_05215; glutamate synthase (NADPH) large chain: gltB (NOR97_15130); glutamate synthase (NADPH) small chain: NOR97_15140.
* GTP <=> Formamidopyrimidine nucleoside triphosphate. GTP + H2O <=> Formamidopyrimidine nucleoside triphosphate (R00428, EC 3.5.4.16). Catalysed by GTP cyclohydrolase IB: folE2 (NOR97_05550).
* Formamidopyrimidine nucleoside triphosphate <=> 2,5-Diaminopyrimidine nucleoside triphosphate. Formamidopyrimidine nucleoside triphosphate + H2O <=> 2,5-Diaminopyrimidine nucleoside triphosphate + Formate (R05046, EC 3.5.4.16). Catalysed by GTP cyclohydrolase IB: folE2.
* 2,5-Diaminopyrimidine nucleoside triphosphate <=> 2,5-Diamino-6-(5'-triphosphoryl-3',4'-trihydroxy-2'-oxopentyl)-amino-4-oxopyrimidine (R05048, EC 3.5.4.16). Catalysed by GTP cyclohydrolase IB: folE2.
* 2,5-Diamino-6-(5'-triphosphoryl-3',4'-trihydroxy-2'-oxopentyl)-amino-4-oxopyrimidine <=> 7,8-Dihydroneopterin 3'-triphosphate. 7,8-Dihydroneopterin 3'-triphosphate + H2O <=> 2,5-Diamino-6-(5'-triphosphoryl-3',4'-trihydroxy-2'-oxopentyl)-amino-4-oxopyrimidine (R04639, EC 3.5.4.16). Catalysed by GTP cyclohydrolase IB: folE2.
* 6-(Hydroxymethyl)-7,8-dihydropterin <=> 6-Hydroxymethyl-7,8-dihydropterin diphosphate. ATP + 6-(Hydroxymethyl)-7,8-dihydropterin <=> AMP + 6-Hydroxymethyl-7,8-dihydropterin diphosphate (R03503, EC 2.7.6.3). Catalysed by 2-amino-4-hydroxy-6-hydroxymethyldihydropteridine diphosphokinase: folK (NOR97_02585).
* 6-(Hydroxymethyl)-7,8-dihydropterin <=> Dihydropteroate. 6-(Hydroxymethyl)-7,8-dihydropterin + 4-Aminobenzoate <=> Dihydropteroate + H2O (R03066, EC 2.5.1.15). Catalysed by dihydropteroate synthase: folP (NOR97_05620).
* 6-Hydroxymethyl-7,8-dihydropterin diphosphate <=> Dihydropteroate. 6-Hydroxymethyl-7,8-dihydropterin diphosphate + 4-Aminobenzoate <=> Diphosphate + Dihydropteroate (R03067, EC 2.5.1.15). Catalysed by dihydropteroate synthase: folP.
* 5'-Methylthioadenosine <=> S-Methyl-5-thio-D-ribose 1-phosphate. 5'-Methylthioadenosine + Orthophosphate <=> Adenine + S-Methyl-5-thio-D-ribose 1-phosphate (R01402, EC 2.4.2.28). Catalysed by purine-nucleoside/S-methyl-5'-thioadenosine phosphorylase / adenosine deaminase: pgeF.
* S-Methyl-5-thio-D-ribose 1-phosphate <=> S-Methyl-5-thio-D-ribulose 1-phosphate (R04420, EC 5.3.1.23). Catalysed by methylthioribose-1-phosphate isomerase: mtnA (NOR97_18830).
* Cobalt-factor III <=> Cobalt-precorrin 4. S-Adenosyl-L-methionine + Cobalt-factor III + Reduced acceptor <=> S-Adenosyl-L-homocysteine + Cobalt-precorrin 4 + Acceptor (R11580, EC 2.1.1.272). Catalysed by precorrin-3B C17-methyltransferase / cobalt-factor III methyltransferase: cobJ.
* Cobalt-precorrin 4 <=> Cobalt-precorrin 5A. Cobalt-precorrin 4 + S-Adenosyl-L-methionine <=> Cobalt-precorrin 5A + S-Adenosyl-L-homocysteine (R05810, EC 2.1.1.271). Catalysed by precorrin-4/cobalt-precorrin-4 C11-methyltransferase: cobM.
* Cobalt-dihydro-precorrin 6 <=> Cobalt-precorrin 7. Cobalt-dihydro-precorrin 6 + S-Adenosyl-L-methionine <=> Cobalt-precorrin 7 + S-Adenosyl-L-homocysteine + CO2 (R07774, EC 2.1.1.196). Catalysed by precorrin-6B C5,15-methyltransferase / cobalt-precorrin-6B C5,C15-methyltransferase: cbiE.
* Cobalt-precorrin 7 <=> Cobalt-precorrin 8. Cobalt-precorrin 7 + S-Adenosyl-L-methionine <=> Cobalt-precorrin 8 + S-Adenosyl-L-homocysteine (R07775, EC 2.1.1.289). Catalysed by precorrin-6B C5,15-methyltransferase / cobalt-precorrin-6B C5,C15-methyltransferase: cbiE.
* Phosphoenolpyruvate <=> Pyruvate. ATP + Pyruvate <=> ADP + Phosphoenolpyruvate (R00200, EC 2.7.1.40). Catalysed by pyruvate kinase: pyk (NOR97_02175).
* 5-Oxopentanoate <=> Glutarate. 5-Oxopentanoate + NAD+ + H2O <=> Glutarate + NADH + H+ (R02401, EC 1.2.1.20). Catalysed by succinate-semialdehyde dehydrogenase / glutarate-semialdehyde dehydrogenase: NOR97_16060, NOR97_17995.
* Glutaryl-CoA <=> Crotonoyl-CoA. Glutaryl-CoA + Electron-transferring flavoprotein <=> Crotonoyl-CoA + Reduced electron-transferring flavoprotein + CO2 (R02488, EC 1.3.8.6). Catalysed by glutaryl-CoA dehydrogenase: NOR97_16800.
* L-Lysine <=> D-Lysine (R00460, EC 5.1.1.10). Catalysed by amino-acid racemase: NOR97_02395.
* 2-Phosphoglycolate <=> Glycolate. 2-Phosphoglycolate + H2O <=> Glycolate + Orthophosphate (R01334, EC 3.1.3.18). Catalysed by phosphoglycolate phosphatase: NOR97_10420.
* Glycolate + Oxygen <=> Glyoxylate + Hydrogen peroxide (R00475, EC 1.1.3.15). Catalysed by glycolate dehydrogenase FAD-linked subunit: NOR97_16025; glycolate dehydrogenase FAD-binding subunit: glcE (NOR97_16030); glycolate dehydrogenase iron-sulfur subunit: glcF (NOR97_16035).
* Glyoxylate + L-Glutamate <=> 2-Oxoglutarate + Glycine. Glycine + 2-Oxoglutarate <=> Glyoxylate + L-Glutamate (R00372, EC 2.6.1.44). Catalysed by alanine-glyoxylate transaminase / serine-glyoxylate transaminase / serine-pyruvate transaminase: NOR97_03715.
* Glyoxylate <=> Glycine. L-Alanine + Glyoxylate <=> Pyruvate + Glycine (R00369, EC 2.6.1.44). Catalysed by alanine-glyoxylate transaminase / serine-glyoxylate transaminase / serine-pyruvate transaminase: NOR97_03715.
* Hydroxypyruvate <=> D-Glycerate. D-Glycerate + NADP+ <=> Hydroxypyruvate + NADPH + H+ (R01392, EC 1.1.1.79, 1.1.1.81). Catalysed by glyoxylate/hydroxypyruvate reductase: NOR97_01280, NOR97_03240.
* Malonyl-[acp] methyl ester <=> 3-Ketoglutaryl-[acp] methyl ester. Malonyl-[acp] methyl ester + Malonyl-[acyl-carrier protein] <=> 3-Ketoglutaryl-[acp] methyl ester + CO2 + Acyl-carrier protein (R10115, EC 2.3.1.179, 2.3.1.41). Catalysed by 3-oxoacyl-[acyl-carrier-protein] synthase I: fabB; 3-oxoacyl-[acyl-carrier-protein] synthase II: fabF.
* 3-Hydroxyglutaryl-[acp] methyl ester <=> Enoylglutaryl-[acp] methyl ester. 3-Hydroxyglutaryl-[acp] methyl ester <=> Enoylglutaryl-[acp] methyl ester + H2O (R10117, EC 4.2.1.59). Catalysed by 3-hydroxyacyl-[acyl-carrier-protein] dehydratase: fabZ.
* Glutaryl-[acp] methyl ester <=> 3-Ketopimeloyl-[acp] methyl ester. Glutaryl-[acp] methyl ester + Malonyl-[acyl-carrier protein] <=> 3-Ketopimeloyl-[acp] methyl ester + CO2 + Acyl-carrier protein (R10119, EC 2.3.1.179, 2.3.1.41). Catalysed by 3-oxoacyl-[acyl-carrier-protein] synthase I: fabB; 3-oxoacyl-[acyl-carrier-protein] synthase II: fabF.
* 3-Hydroxypimeloyl-[acp] methyl ester <=> Enoylpimeloyl-[acp] methyl ester. 3-Hydroxypimeloyl-[acp] methyl ester <=> Enoylpimeloyl-[acp] methyl ester + H2O (R10121, EC 4.2.1.59). Catalysed by 3-hydroxyacyl-[acyl-carrier-protein] dehydratase: fabZ.
* GTP <=> 2,5-Diamino-6-(5-phospho-D-ribosylamino)pyrimidin-4(3H)-one. GTP + 4 H2O <=> Formate + 2,5-Diamino-6-(5-phospho-D-ribosylamino)pyrimidin-4(3H)-one + 2 Orthophosphate (R00425, EC 3.5.4.25). Catalysed by GTP cyclohydrolase II: ribA (NOR97_13540); 3,4-dihydroxy 2-butanone 4-phosphate synthase / GTP cyclohydrolase II: ribB (NOR97_05280).
* 2,5-Diamino-6-(5-phospho-D-ribosylamino)pyrimidin-4(3H)-one <=> 5-Amino-6-(5'-phosphoribosylamino)uracil. 2,5-Diamino-6-(5-phospho-D-ribosylamino)pyrimidin-4(3H)-one + H2O <=> 5-Amino-6-(5'-phosphoribosylamino)uracil + Ammonia (R03459, EC 3.5.4.26). Catalysed by diaminohydroxyphosphoribosylaminopyrimidine deaminase / 5-amino-6-(5-phosphoribosylamino)uracil reductase: ribD (NOR97_05255).
* 5-Amino-6-(5'-phosphoribosylamino)uracil <=> 5-Amino-6-(5'-phospho-D-ribitylamino)uracil. 5-Amino-6-(5'-phospho-D-ribitylamino)uracil + NADP+ <=> 5-Amino-6-(5'-phosphoribosylamino)uracil + NADPH + H+ (R03458, EC 1.1.1.193). Catalysed by diaminohydroxyphosphoribosylaminopyrimidine deaminase / 5-amino-6-(5-phosphoribosylamino)uracil reductase: ribD.
* D-Ribulose 5-phosphate <=> L-3,4-Dihydroxybutan-2-one 4-phosphate. D-Ribulose 5-phosphate <=> L-3,4-Dihydroxybutan-2-one 4-phosphate + Formate (R07281, EC 4.1.99.12). Catalysed by 3,4-dihydroxy 2-butanone 4-phosphate synthase / GTP cyclohydrolase II: ribB.
* 4-Amino-2-methyl-5-(phosphooxymethyl)pyrimidine <=> 4-Amino-5-hydroxymethyl-2-methylpyrimidine diphosphate. ATP + 4-Amino-2-methyl-5-(phosphooxymethyl)pyrimidine <=> ADP + 4-Amino-5-hydroxymethyl-2-methylpyrimidine diphosphate (R04509, EC 2.7.4.7). Catalysed by hydroxymethylpyrimidine/phosphomethylpyrimidine kinase: thiD (NOR97_15615).
* Demethylmenaquinol <=> Menaquinol. Demethylmenaquinol + S-Adenosyl-L-methionine <=> Menaquinol + S-Adenosyl-L-homocysteine (R09736, EC 2.1.1.163). Catalysed by demethylmenaquinone methyltransferase / 2-methoxy-6-polyprenyl-1,4-benzoquinol methylase: ubiE.
* D-Xylulose <=> D-Xylulose 5-phosphate. ATP + D-Xylulose <=> ADP + D-Xylulose 5-phosphate (R01639, EC 2.7.1.17). Catalysed by xylulokinase: xylB (NOR97_05025).
* trans-Cinnamate <=> cis-3-(3-Carboxyethenyl)-3,5-cyclohexadiene-1,2-diol. trans-Cinnamate + Oxygen + NADH + H+ <=> cis-3-(3-Carboxyethenyl)-3,5-cyclohexadiene-1,2-diol + NAD+ (R06783, EC 1.14.12.19). Catalysed by 3-phenylpropionate/trans-cinnamate dioxygenase ferredoxin reductase component: NOR97_14330.
* trans-3-Hydroxycinnamate <=> trans-2,3-Dihydroxycinnamate. trans-3-Hydroxycinnamate + Oxygen + NADH + H+ <=> trans-2,3-Dihydroxycinnamate + H2O + NAD+ (R06787, EC 1.14.13.127). Catalysed by 3-(3-hydroxy-phenyl)propionate hydroxylase: NOR97_02240.
* Coproporphyrin III <=> Fe-coproporphyrin III. Fe-coproporphyrin III + 2 H+ <=> Coproporphyrin III + Fe2+ (R11329, EC 4.99.1.9). Catalysed by protoporphyrin/coproporphyrin ferrochelatase: hemH.
* 3-Hydroxy-L-kynurenine <=> 3-Hydroxyanthranilate. 3-Hydroxy-L-kynurenine + H2O <=> 3-Hydroxyanthranilate + L-Alanine (R02668, EC 3.7.1.3). Catalysed by kynureninase: kynU (NOR97_10530).
* (Z)-But-2-ene-1,2,3-tricarboxylate <=> (2S,3R)-3-Hydroxybutane-1,2,3-tricarboxylate. (2S,3R)-3-Hydroxybutane-1,2,3-tricarboxylate <=> (Z)-But-2-ene-1,2,3-tricarboxylate + H2O (R04425, EC 4.2.1.99). Catalysed by aconitate hydratase 2 / 2-methylisocitrate dehydratase: NOR97_00200; aconitate hydratase A / 2-methylisocitrate dehydratase: acnA.
* 4-Methyl-2-oxopentanoate + Thiamin diphosphate <=> 3-Methyl-1-hydroxybutyl-ThPP + CO2 (R07601, EC 1.2.4.4). Catalysed by 2-oxoisovalerate dehydrogenase E1 component: NOR97_16795.
* 3-Methyl-1-hydroxybutyl-ThPP + Enzyme N6-(lipoyl)lysine <=> [Dihydrolipoyllysine-residue (2-methylpropanoyl)transferase] S-(3-methylbutanoyl)dihydrolipoyllysine + Thiamin diphosphate (R07602, EC 1.2.4.4). Catalysed by 2-oxoisovalerate dehydrogenase E1 component: NOR97_16795.
* 3-Methylbutanoyl-CoA <=> 3-Methylcrotonyl-CoA. 3-Methylbutanoyl-CoA + FAD <=> 3-Methylcrotonyl-CoA + FADH2 (R04095, EC 1.3.8.7). Catalysed by acyl-CoA dehydrogenase: NOR97_11885, NOR97_17275, NOR97_17685.
* D-Mannose 6-phosphate <=> D-Mannose 1-phosphate (R01818, EC 5.4.2.8). Catalysed by phosphomannomutase / phosphoglucomutase: NOR97_12075.
* Oxaloacetate <=> L-Aspartate. L-Aspartate + 2-Oxoglutarate <=> Oxaloacetate + L-Glutamate (R00355, EC 2.6.1.1). Catalysed by aspartate aminotransferase: NOR97_05845, NOR97_10050, NOR97_16805; aspartate aminotransferase: NOR97_15925.
* Glycine <=> 5-Aminolevulinate. Succinyl-CoA + Glycine <=> 5-Aminolevulinate + CoA + CO2 (R00830, EC 2.3.1.37). Catalysed by 5-aminolevulinate synthase: hemA (NOR97_04105), hemA (NOR97_09280), hemA (NOR97_17930).
* N-Acetyl-L-citrulline <=> L-Citrulline. N-Acetyl-L-citrulline + H2O <=> Acetate + L-Citrulline (R09107, EC 3.5.1.16). Catalysed by acetylornithine deacetylase: argE.
* Indoleglycerol phosphate <=> Indole. Indoleglycerol phosphate <=> Indole + D-Glyceraldehyde 3-phosphate (R02340, EC 4.2.1.20). Catalysed by tryptophan synthase alpha chain: trpA; tryptophan synthase beta chain: trpB.
* Acetate <=> Acetyl-CoA. ATP + Acetate + CoA <=> AMP + Diphosphate + Acetyl-CoA (R00235, EC 6.2.1.1). Catalysed by acetyl-CoA synthetase: acs (NOR97_06160), NOR97_10400, NOR97_19975.
* 5,10-Methylenetetrahydrofolate <=> 5-Methyltetrahydrofolate. 5-Methyltetrahydrofolate + NAD+ <=> 5,10-Methylenetetrahydrofolate + NADH + H+ (R07168, EC 1.5.1.54). Catalysed by methylenetetrahydrofolate reductase (NADH): NOR97_07905, metF (NOR97_12030), NOR97_12385.
* Thiamin monophosphate <=> Thiamine. Thiamin monophosphate + H2O <=> Thiamine + Orthophosphate (R02135, EC 3.1.3.100). Catalysed by ribosome biogenesis GTPase / thiamine phosphate phosphatase: rsgA (NOR97_13225).
* Thiamine <=> Thiamin diphosphate. ATP + Thiamine <=> AMP + Thiamin diphosphate (R00619, EC 2.7.6.2). Catalysed by thiamine pyrophosphokinase: NOR97_05420.
* L-Tryptophan <=> Tryptamine. L-Tryptophan <=> Tryptamine + CO2 (R00685, EC 4.1.1.105, 4.1.1.28). Catalysed by aromatic-L-amino-acid/L-tryptophan decarboxylase: NOR97_19530.
* 2-trans,6-trans-Farnesal <=> Farnesoic acid. 2-trans,6-trans-Farnesal + NAD+ + H2O <=> Farnesoic acid + NADH + H+ (R08146, EC 1.2.1.3). Catalysed by aldehyde dehydrogenase (NAD+): NOR97_14035, NOR97_14205, NOR97_14475.
* 5-Hydroxyisourate <=> 5-Hydroxy-2-oxo-4-ureido-2,5-dihydro-1H-imidazole-5-carboxylate. 5-Hydroxyisourate + H2O <=> 5-Hydroxy-2-oxo-4-ureido-2,5-dihydro-1H-imidazole-5-carboxylate (R06601, EC 3.5.2.17). Catalysed by 5-hydroxyisourate hydrolase: uraH (NOR97_19295).
* (S)-Allantoin <=> Allantoate. (S)-Allantoin + H2O <=> Allantoate (R02425, EC 3.5.2.5). Catalysed by allantoinase: puuE (NOR97_19290).
* Maleic acid <=> Fumarate (R01087, EC 5.2.1.1). Catalysed by maleate isomerase: NOR97_06530, NOR97_19350.
* L-Threonine <=> 2-Oxobutanoate. L-Threonine <=> 2-Oxobutanoate + Ammonia (R00996, EC 4.3.1.19). Catalysed by threonine dehydratase: NOR97_03005, NOR97_13825, ilvA, NOR97_19995.
* L-Cystathionine <=> L-Cysteine. L-Cystathionine + H2O <=> L-Cysteine + Ammonia + 2-Oxobutanoate (R01001, EC 4.4.1.1). Catalysed by cystathionine gamma-lyase: NOR97_13835.
* L-Serine <=> O-Acetyl-L-serine. L-Serine + Acetyl-CoA <=> O-Acetyl-L-serine + CoA (R00586, EC 2.3.1.30). Catalysed by serine O-acetyltransferase: cysE (NOR97_09390).
* L-Tyrosine <=> Tyramine. L-Tyrosine <=> Tyramine + CO2 (R00736, EC 4.1.1.28). Catalysed by aromatic-L-amino-acid/L-tryptophan decarboxylase: NOR97_19530.
* (2R)-3-Sulfolactate <=> 3-Sulfopyruvate. (2R)-3-Sulfolactate + NAD+ <=> 3-Sulfopyruvate + NADH + H+ (R07136, EC 1.1.1.37). Catalysed by malate dehydrogenase: mdh.
* 3-Sulfopyruvate <=> Sulfoacetaldehyde. 3-Sulfopyruvate <=> Sulfoacetaldehyde + CO2 (R05774, EC 4.1.1.79). Catalysed by sulfopyruvate decarboxylase subunit alpha: comD (NOR97_07840); sulfopyruvate decarboxylase subunit beta: comE (NOR97_07835).
* L-Arginine <=> L-Ornithine + Urea. L-Arginine + H2O <=> L-Ornithine + Urea (R00551, EC 3.5.3.1). Catalysed by arginase: rocF (NOR97_06190).
* O-Phospho-L-homoserine <=> L-Threonine. O-Phospho-L-homoserine + H2O <=> L-Threonine + Orthophosphate (R01466, EC 4.2.3.1). Catalysed by threonine synthase: thrC (NOR97_03590).
* 8-Demethyl-8-(2,3-di-O-methyl-alpha-L-rhamnosyl)tetracenomycin C <=> 8-Demethyl-8-(2,3,4-tri-O-methyl-alpha-L-rhamnosyl)tetracenomycin C. S-Adenosyl-L-methionine + 8-Demethyl-8-(2,3-di-O-methyl-alpha-L-rhamnosyl)tetracenomycin C <=> S-Adenosyl-L-homocysteine + 8-Demethyl-8-(2,3,4-tri-O-methyl-alpha-L-rhamnosyl)tetracenomycin C (R10958, EC 2.1.1.307). Catalysed by 8-demethyl-8-(2,3-dimethoxy-alpha-L-rhamnosyl)tetracenomycin-C 4'-O-methyltransferase: NOR97_05740.
* 3,4-Dihydroxyphenylacetate <=> 2-Hydroxy-5-carboxymethylmuconate semialdehyde. 3,4-Dihydroxyphenylacetate + Oxygen <=> 2-Hydroxy-5-carboxymethylmuconate semialdehyde (R03303, EC 1.13.11.15). Catalysed by 3,4-dihydroxyphenylacetate 2,3-dioxygenase: hpaD (NOR97_19535).
* 2-Hydroxy-5-carboxymethylmuconate semialdehyde <=> 5-Carboxymethyl-2-hydroxymuconate. 2-Hydroxy-5-carboxymethylmuconate semialdehyde + NAD+ + H2O <=> 5-Carboxymethyl-2-hydroxymuconate + NADH + H+ (R04418, EC 1.2.1.60). Catalysed by 5-carboxymethyl-2-hydroxymuconic-semialdehyde dehydrogenase: hpaE (NOR97_19540).
* Trimethylamine <=> 2-(Methylthio)ethanesulfonate. Trimethylamine + Coenzyme M <=> 2-(Methylthio)ethanesulfonate + Dimethylamine (R09124, EC 2.1.1.250). Catalysed by trimethylamine---corrinoid protein Co-methyltransferase: NOR97_02945, NOR97_06625, NOR97_08115, NOR97_10085, NOR97_10190, NOR97_11710.
* GTP <=> (8S)-3',8-Cyclo-7,8-dihydroguanosine 5'-triphosphate. GTP + S-Adenosyl-L-methionine + Reduced acceptor <=> (8S)-3',8-Cyclo-7,8-dihydroguanosine 5'-triphosphate + 5'-Deoxyadenosine + L-Methionine + Acceptor (R09394, EC 4.1.99.22). Catalysed by GTP 3',8-cyclase: moaA (NOR97_10450).
* (8S)-3',8-Cyclo-7,8-dihydroguanosine 5'-triphosphate <=> Precursor Z. (8S)-3',8-Cyclo-7,8-dihydroguanosine 5'-triphosphate + H2O <=> Precursor Z + Diphosphate (R11372, EC 4.6.1.17). Catalysed by cyclic pyranopterin monophosphate synthase: moaC (NOR97_08200).
* Molybdopterin <=> Adenylated molybdopterin. ATP + Molybdopterin <=> Diphosphate + Adenylated molybdopterin (R09726, EC 2.7.7.75). Catalysed by molybdopterin adenylyltransferase: moaB (NOR97_00660).
* 8-Amino-7-(carboxyamino)nonanoate <=> Dethiobiotin. 8-Amino-7-(carboxyamino)nonanoate + ATP <=> Dethiobiotin + ADP + Orthophosphate (R12934, EC 6.3.3.3). Catalysed by dethiobiotin synthetase: bioD.
* S,S-Dimethyl-beta-propiothetin <=> Dimethyl sulfide + Acrylic acid (R02574, EC 4.4.1.3). Catalysed by dimethylpropiothetin dethiomethylase: NOR97_09625.
* N4-Acetylaminobutanal <=> 4-Acetamidobutanoate. N4-Acetylaminobutanal + NAD+ + H2O <=> 4-Acetamidobutanoate + NADH + H+ (R05050, EC 1.2.1.3). Catalysed by aldehyde dehydrogenase (NAD+): NOR97_14035, NOR97_14205, NOR97_14475.
* 5-Hydroxy-L-tryptophan <=> Serotonin. 5-Hydroxy-L-tryptophan <=> Serotonin + CO2 (R02701, EC 4.1.1.28). Catalysed by aromatic-L-amino-acid/L-tryptophan decarboxylase: NOR97_19530.
* 3,4-Dihydroxy-L-phenylalanine <=> Dopamine. 3,4-Dihydroxy-L-phenylalanine <=> Dopamine + CO2 (R02080, EC 4.1.1.28). Catalysed by aromatic-L-amino-acid/L-tryptophan decarboxylase: NOR97_19530.
* L-Glutamate <=> L-Glutamyl 5-phosphate. ATP + L-Glutamate <=> ADP + L-Glutamyl 5-phosphate (R00239, EC 2.7.2.11). Catalysed by glutamate 5-kinase: proB (NOR97_07470).
* Sulfate <=> Adenylyl sulfate. ATP + Sulfate <=> Diphosphate + Adenylyl sulfate (R00529, EC 2.7.7.4). Catalysed by sulfate adenylyltransferase: NOR97_12290.
* Ectoine <=> N(alpha)-Acetyl-L-2,4-diaminobutyrate. Ectoine + H2O <=> N(alpha)-Acetyl-L-2,4-diaminobutyrate (R09800, EC 3.5.4.44). Catalysed by ectoine hydrolase: NOR97_06520.
* 4-Amino-5-hydroxymethyl-2-methylpyrimidine <=> 4-Amino-2-methyl-5-(phosphooxymethyl)pyrimidine. ATP + 4-Amino-5-hydroxymethyl-2-methylpyrimidine <=> ADP + 4-Amino-2-methyl-5-(phosphooxymethyl)pyrimidine (R03471, EC 2.7.1.49). Catalysed by hydroxymethylpyrimidine/phosphomethylpyrimidine kinase: thiD.
* Phenylpyruvate <=> L-Phenylalanine. L-Phenylalanine + 2-Oxoglutarate <=> Phenylpyruvate + L-Glutamate (R00694, EC 2.6.1.1, 2.6.1.9). Catalysed by aspartate aminotransferase: NOR97_05845, NOR97_10050, NOR97_16805; aspartate aminotransferase: NOR97_15925; histidinol-phosphate aminotransferase: NOR97_03720, hisC, NOR97_19345.
* Succinate semialdehyde <=> Succinate. Succinate semialdehyde + NAD+ + H2O <=> Succinate + NADH + H+ (R00713, EC 1.2.1.16). Catalysed by succinate-semialdehyde dehydrogenase / glutarate-semialdehyde dehydrogenase: NOR97_16060, NOR97_17995.
* Succinate semialdehyde <=> Succinate. Succinate semialdehyde + NADP+ + H2O <=> Succinate + NADPH + H+ (R00714, EC 1.2.1.16, 1.2.1.79). Catalysed by succinate-semialdehyde dehydrogenase / glutarate-semialdehyde dehydrogenase: NOR97_16060, NOR97_17995.
* alpha-D-Glucose 6-phosphate <=> D-Glucose 1-phosphate. D-Glucose 1-phosphate <=> alpha-D-Glucose 6-phosphate (R00959, EC 5.4.2.2). Catalysed by phosphomannomutase / phosphoglucomutase: NOR97_12075.
* L-Ornithine <=> D-Ornithine (R00672, EC 5.1.1.10). Catalysed by amino-acid racemase: NOR97_02395.
* Methanol <=> Formaldehyde. Methanol + 2 Ferricytochrome cL <=> Formaldehyde + 2 Ferrocytochrome cL + 2 H+ (R01146, EC 1.1.2.10). Catalysed by lanthanide-dependent methanol dehydrogenase: NOR97_16510.
* D-Glucose 1-phosphate <=> D-Glucose 6-phosphate (R08639, EC 5.4.2.2). Catalysed by phosphomannomutase / phosphoglucomutase: NOR97_12075.
* D-Arginine <=> 5-Guanidino-2-oxopentanoate. D-Arginine + Acceptor + H2O <=> 5-Guanidino-2-oxopentanoate + Ammonia + Reduced acceptor (R11018, EC 1.4.99.6). Catalysed by D-arginine dehydrogenase: NOR97_11460.
* Hexadecanoic acid <=> Palmitoyl-CoA. ATP + Hexadecanoic acid + CoA <=> AMP + Palmitoyl-CoA + Diphosphate (R01280, EC 6.2.1.3). Catalysed by long-chain-fatty-acid---CoA ligase: NOR97_07395, NOR97_15700.
* Ubiquinone + NADH + H+ => Ubiquinol + NAD+. Ubiquinone + NADH + H+ + 4 H+ <=> Ubiquinol + NAD+ + 4 H+ (R11945, EC 7.1.1.2). Catalysed by NADH-quinone oxidoreductase subunit D: NOR97_10340; NADH-quinone oxidoreductase subunit F: nuoF (NOR97_10325); NADH-quinone oxidoreductase subunit G: nuoG (NOR97_10305); NADH-quinone oxidoreductase subunit H: nuoH (NOR97_10295); NADH-quinone oxidoreductase subunit I: nuoI (NOR97_10290); NADH-quinone oxidoreductase subunit K: nuoK (NOR97_10270); NADH-quinone oxidoreductase subunit L: nuoL (NOR97_10265); NADH-quinone oxidoreductase subunit N: nuoN (NOR97_10255).
* D-Ribose 5-phosphate <=> 5-Phospho-alpha-D-ribose 1-diphosphate. ATP + D-Ribose 5-phosphate <=> AMP + 5-Phospho-alpha-D-ribose 1-diphosphate (R01049, EC 2.7.6.1). Catalysed by ribose-phosphate pyrophosphokinase: NOR97_04780, NOR97_12420.
* Thiosulfate <=> Sulfate. Thiosulfate + 5 H2O + 8 Ferricytochrome c <=> 2 Sulfate + 8 Ferrocytochrome c + 10 H+ (R10151). Catalysed by L-cysteine S-thiosulfotransferase: soxA (NOR97_04070); L-cysteine S-thiosulfotransferase: soxX (NOR97_04055); sulfane dehydrogenase subunit SoxC: soxC (NOR97_04080); sulfur-oxidizing protein SoxZ: soxZ (NOR97_04065).
* 2-Oxoadipate <=> Glutaryl-CoA. 2-Oxoadipate + CoA + NAD+ <=> Glutaryl-CoA + CO2 + NADH + H+ (R01933, EC 1.2.1.-). Catalysed by dihydrolipoyl dehydrogenase: lpdA; 2-oxoglutarate dehydrogenase E2 component (dihydrolipoamide succinyltransferase): odhB.
* Malonyl-[acyl-carrier protein] + Hexadecanoyl-[acp] <=> 3-Oxostearoyl-[acp]. Hexadecanoyl-[acp] + Malonyl-[acyl-carrier protein] <=> 3-Oxostearoyl-[acp] + Acyl-carrier protein + CO2 (R07762, EC 2.3.1.179, 2.3.1.41). Catalysed by 3-oxoacyl-[acyl-carrier-protein] synthase I: fabB; 3-oxoacyl-[acyl-carrier-protein] synthase II: fabF.
* (3R)-3-Hydroxyoctadecanoyl-[acyl-carrier protein] <=> (2E)-Octadecenoyl-[acp]. (3R)-3-Hydroxyoctadecanoyl-[acyl-carrier protein] <=> (2E)-Octadecenoyl-[acp] + H2O (R07764, EC 2.3.1.-, 4.2.1.-). Catalysed by 3-hydroxyacyl-[acyl-carrier-protein] dehydratase: fabZ.
* Retinol <=> Retinal. Retinol + NAD+ <=> Retinal + NADH + H+ (R02124, EC 1.1.1.1). Catalysed by S-(hydroxymethyl)glutathione dehydrogenase / alcohol dehydrogenase: NOR97_02985, NOR97_14685, NOR97_16495; alcohol dehydrogenase, propanol-preferring: NOR97_12700.
* CoA <=> Acyl-carrier protein. CoA + Apo-[acyl-carrier protein] <=> Adenosine 3',5'-bisphosphate + Acyl-carrier protein (R01625, EC 2.7.8.7). Catalysed by holo-[acyl-carrier protein] synthase: acpS (NOR97_02615).
* Pantetheine 4'-phosphate <=> Dephospho-CoA. Dephospho-CoA + H2O <=> Pantetheine 4'-phosphate + AMP (R03036, EC 3.6.1.9). Catalysed by nucleoside triphosphate diphosphatase: mazG (NOR97_08860).
* Acetoacetyl-CoA <=> (S)-3-Hydroxybutanoyl-CoA. (S)-3-Hydroxybutanoyl-CoA + NADP+ <=> Acetoacetyl-CoA + NADPH + H+ (R01976, EC 1.1.1.157). Catalysed by 3-hydroxybutyryl-CoA dehydrogenase: NOR97_02745.
* (S)-3-Hydroxybutanoyl-CoA <=> (R)-3-Hydroxybutanoyl-CoA (R03276, EC 5.1.2.3). Catalysed by 3-hydroxyacyl-CoA dehydrogenase / enoyl-CoA hydratase / 3-hydroxybutyryl-CoA epimerase: NOR97_04260.
* Poly-beta-hydroxybutyrate <=> (R)-3-((R)-3-Hydroxybutanoyloxy)butanoate. Poly-beta-hydroxybutyrate + H2O <=> Poly[(R)-3-hydroxybutanoate]x + (R)-3-((R)-3-Hydroxybutanoyloxy)butanoate (R05118, EC 3.1.1.75). Catalysed by poly(3-hydroxybutyrate) depolymerase: phaZ (NOR97_09950).
* Propanoyl-CoA <=> Propanoyl phosphate. Propanoyl-CoA + Orthophosphate <=> Propanoyl phosphate + CoA (R00921, EC 2.3.1.8). Catalysed by phosphate acetyltransferase: pta.
* Glyoxylate + L-Aspartate <=> Oxaloacetate + Glycine. Glycine + Oxaloacetate <=> Glyoxylate + L-Aspartate (R00373, EC 2.6.1.35). Catalysed by glycine---oxaloacetate transaminase: NOR97_19260.
* L-Glutamate <=> L-Glutamine. L-Glutamine + H2O <=> L-Glutamate + Ammonia (R00256, EC 3.5.1.2, 6.3.5.5). Catalysed by carbamoyl-phosphate synthase large subunit: carB; carbamoyl-phosphate synthase small subunit: carA; phosphoribosylformylglycinamidine synthase subunit PurQ / glutaminase: purQ.
* L-Glutamate <=> D-Glutamate (R00260, EC 5.1.1.3). Catalysed by glutamate racemase: NOR97_07010.
* 2-Oxoglutarate <=> L-Glutamate. 2 L-Glutamate + NADP+ <=> L-Glutamine + 2-Oxoglutarate + NADPH + H+ (R00114, EC 1.4.1.13). Catalysed by glutamate synthase (NADPH) large chain: gltB; glutamate synthase (NADPH) small chain: NOR97_15140.
* L-Glutamate <=> (S)-1-Pyrroline-5-carboxylate. (S)-1-Pyrroline-5-carboxylate + NAD+ + 2 H2O <=> L-Glutamate + NADH + H+ (R00707, EC 1.2.1.88). Catalysed by RHH-type transcriptional regulator, proline utilization regulon repressor / proline dehydrogenase / delta 1-pyrroline-5-carboxylate dehydrogenase: putA.
* 2-Oxoglutarate <=> L-Glutamate. L-Glutamate + NAD+ + H2O <=> 2-Oxoglutarate + Ammonia + NADH + H+ (R00243, EC 1.4.1.3). Catalysed by glutamate dehydrogenase (NAD(P)+): NOR97_05215.
* Glyoxylate <=> Glycolate. Glycolate + NADP+ <=> Glyoxylate + NADPH + H+ (R00465, EC 1.1.1.79). Catalysed by glyoxylate/hydroxypyruvate reductase: NOR97_01280, NOR97_03240.
* (4R)-4-Hydroxy-2-oxoglutarate <=> L-erythro-4-Hydroxyglutamate. L-erythro-4-Hydroxyglutamate + 2-Oxoglutarate <=> (4R)-4-Hydroxy-2-oxoglutarate + L-Glutamate (R05052, EC 2.6.1.1). Catalysed by aspartate aminotransferase: NOR97_05845, NOR97_10050, NOR97_16805; aspartate aminotransferase: NOR97_15925.
